NT5037 (franciscozorrilla/melanie_screen_GEMs): Cofactor and Prosthetic Group Biosynthesis
Organism: an organism or community that the file does not name
124 reactions and 94 genes.
The model file names no subsystems; reactions are grouped by the subsystem or pathway that their identifiers have in BiGG, VMH, KEGG or MetaCyc, so a group may be only a fragment of its pathway.

reaction | equation | compartment | EC | gene rule | PMID
4-amino-4-deoxychorismate synthase | Chorismate + L-Glutamine -> 4-amino-4-deoxychorismate + L-Glutamate | cytosol | 2.6.1.85 | NC_014376_1_3577 | -
4-aminobenzoate synthase | 4-amino-4-deoxychorismate -> 4-Aminobenzoate + H+ + Pyruvate | cytosol | 4.1.3.38 | - | -
1-deoxy-D-xylulose 5-phosphate synthase | Glyceraldehyde 3-phosphate + H+ + Pyruvate -> CO2 + 1-deoxy-D-xylulose 5-phosphate | cytosol | 2.2.1.7 | NC_014376_1_3195 | -
1-deoxy-D-xylulose reductoisomerase | 1-deoxy-D-xylulose 5-phosphate + H+ + NADPH -> 2-C-methyl-D-erythritol 4-phosphate + NADP+ | cytosol | 1.1.1.267 | NC_014376_1_1840 | -
2-C-methyl-D-erythritol 4-phosphate cytidylyltransferase | 2-C-methyl-D-erythritol 4-phosphate + CTP + H+ -> 4-(cytidine 5'-diphospho)-2-C-methyl-D-erythritol + Diphosphate | cytosol | 2.7.7.60 | NC_014376_1_627 | -
4-(cytidine 5'-diphospho)-2-C-methyl-D-erythritol kinase | 4-(cytidine 5'-diphospho)-2-C-methyl-D-erythritol + ATP -> 2-phospho-4-(cytidine 5'-diphospho)-2-C-methyl-D-erythritol + ADP + H+ | cytosol | 2.7.1.148 | NC_014376_1_520 | -
2-C-methyl-D-erythritol 2,4-cyclodiphosphate synthase | 2-phospho-4-(cytidine 5'-diphospho)-2-C-methyl-D-erythritol -> 2-C-methyl-D-erythritol 2,4-cyclodiphosphate + CMP | cytosol | 4.6.1.12 | NC_014376_1_1287 | -
2C-methyl-D-erythritol 2,4 cyclodiphosphate dehydratase | 2-C-methyl-D-erythritol 2,4-cyclodiphosphate + NADH -> 1-hydroxy-2-methyl-2-(E)-butenyl 4-diphosphate + H2O + NAD+ | cytosol | - | NC_014376_1_1483 or NC_014376_1_1842 | -
1-hydroxy-2-methyl-2-(E)-butenyl 4-diphosphate reductase (dmpp) | H+ + 1-hydroxy-2-methyl-2-(E)-butenyl 4-diphosphate + NADH -> Dimethylallyl diphosphate + H2O + NAD+ | cytosol | 1.17.1.2 | NC_014376_1_961 | -
Dimethylallyltranstransferase | Dimethylallyl diphosphate + Isopentenyl diphosphate -> Geranyl diphosphate + Diphosphate | cytosol | 2.5.1.1 | NC_014376_1_3196 or NC_014376_1_4196 | -
Geranyltranstransferase | Geranyl diphosphate + Isopentenyl diphosphate -> Farnesyl diphosphate + Diphosphate | cytosol | 2.5.1.10 | NC_014376_1_3196 or NC_014376_1_4196 or NC_014376_1_922 | -
Octaprenyl pyrophosphate synthase | Farnesyl diphosphate + 5 Isopentenyl diphosphate -> All-trans-Octaprenyl diphosphate + 5 Diphosphate | cytosol | 2.5.1.90 | NC_014376_1_4196 | -
1,4-dihydroxy-2-naphthoate octaprenyltransferase | 1,4-Dihydroxy-2-naphthoate + All-trans-Octaprenyl diphosphate -> 2-Demethylmenaquinone 8 + CO2 + H+ + Diphosphate | cytosol | - | NC_014376_1_3596 | -
S-adenosylmethione:2-demethylmenaquinone methyltransferase | 2-Demethylmenaquinone 8 + S-Adenosyl-L-methionine -> S-Adenosyl-L-homocysteine + H+ + Menaquinone 8 | cytosol | - | NC_014376_1_399 or NC_014376_1_81 | -
1,4-dihydroxy-2-naphthoate octaprenyltransferase | 1,4-Dihydroxy-2-naphthoate + H+ + All-trans-Octaprenyl diphosphate -> 2-Demethylmenaquinol 8 + CO2 + Diphosphate | cytosol | 2.5.1.74 | NC_014376_1_4200 and NC_014376_1_4201 | -
S-adenosylmethione:2-demthylmenaquinole methyltransferase (menaquinone 8) | 2-Demethylmenaquinol 8 + S-Adenosyl-L-methionine -> S-Adenosyl-L-homocysteine + H+ + Menaquinol 8 | cytosol | 2.1.1.163 | NC_014376_1_399 | -
Hydroxybenzoate octaprenyltransferase | 4-Hydroxybenzoate + All-trans-Octaprenyl diphosphate -> 3-Octaprenyl-4-hydroxybenzoate + Diphosphate | cytosol | 2.5.1.39 | - | -
Octaprenyl-hydroxybenzoate decarboxylase | 3-Octaprenyl-4-hydroxybenzoate + H+ -> 2-Octaprenylphenol + CO2 | cytosol | 4.1.1.98 | NC_014376_1_4199 | -
2-Octaprenylphenol hydroxylase (anaerobic) | 2-Octaprenylphenol + 2 ATP + 3 H2O + NAD+ -> 2-Octaprenyl-6-hydroxyphenol + 2 ADP + 3 H+ + NADH + 2 Phosphate | cytosol | - | - | -
Undecaprenyl diphosphate synthase | Farnesyl diphosphate + 8 Isopentenyl diphosphate -> 8 Diphosphate + Undecaprenyl diphosphate | cytosol | 2.5.1, 2.5.1.31, 2.5.1. | NC_014376_1_1838 or NC_014376_1_922 | -
1-hydroxy-2-methyl-2-(E)-butenyl 4-diphosphate reductase (ipdp) | H+ + 1-hydroxy-2-methyl-2-(E)-butenyl 4-diphosphate + NADH -> H2O + Isopentenyl diphosphate + NAD+ | cytosol | 1.17.1.2 | NC_014376_1_961 | -
Pyridoxine 5'-phosphate synthase | 1-deoxy-D-xylulose 5-phosphate + NAD+ + O-Phospho-4-hydroxy-L-threonine -> CO2 + H+ + 2 H2O + NADH + Pyridoxine 5'-phosphate + Phosphate | cytosol | - | NC_014376_1_3574 | -
Pyridoxine 5'-phosphate oxidase | O2 + Pyridoxine 5'-phosphate -> Hydrogen peroxide + Pyridoxal 5'-phosphate | cytosol | 1.4.3.5 | NC_014376_1_1572 | -
D-alanine transaminase | D-Alanine + Pyridoxal 5'-phosphate -> Pyridoxamine 5'-phosphate + Pyruvate | cytosol | - | NC_014376_1_654 | -
Hypothetical enyme | H2O + Pyridoxamine 5'-phosphate -> Phosphate + Pyridoxamine | cytosol | 3.1.3.74 | NC_014376_1_2956 | -
Pyridoxamine kinase | ATP + Pyridoxamine -> ADP + H+ + Pyridoxamine 5'-phosphate | cytosol | 2.7.1.35 | NC_014376_1_2095 | -
Pyridoxamine 5'-phosphate oxidase | H2O + O2 + Pyridoxamine 5'-phosphate -> Hydrogen peroxide + Ammonium + Pyridoxal 5'-phosphate | cytosol | 1.4.3.5 | NC_014376_1_1572 | -
Alanine transaminase | L-Alanine + Pyridoxal 5'-phosphate -> Pyridoxamine 5'-phosphate + Pyruvate | cytosol | - | NC_014376_1_654 | -
Pyridoxal 5-phosphate phosphatase | H2O + Pyridoxal 5'-phosphate -> Phosphate + Pyridoxal | cytosol | 3.1.3.74 | NC_014376_1_180 or NC_014376_1_2141 or NC_014376_1_2266 or NC_014376_1_2825 or NC_014376_1_2956 | -
Pyridoxal kinase | ATP + Pyridoxal -> ADP + H+ + Pyridoxal 5'-phosphate | cytosol | 2.7.1.35 | NC_014376_1_2095 | -
Pyridoxine 5-phosphate phosphatase | H2O + Pyridoxine 5'-phosphate -> Phosphate + Pyridoxine | cytosol | 3.1.3.74 | NC_014376_1_180 or NC_014376_1_2141 or NC_014376_1_2956 | -
Pyridoxine kinase | ATP + Pyridoxine -> ADP + H+ + Pyridoxine 5'-phosphate | cytosol | 2.7.1.35 | NC_014376_1_2095 | -
Thiazole phosphate synthesis | ATP + L-Cysteine + 1-deoxy-D-xylulose 5-phosphate + L-Tyrosine -> 4-Methyl-5-(2-phosphoethyl)-thiazole + L-Alanine + AMP + CO2 + H+ + H2O + Diphosphate + 4-Hydroxy-benzyl alcohol | cytosol | - | NC_014376_1_2377 or NC_014376_1_890 or (NC_014376_1_2350 and NC_014376_1_891) or (NC_014376_1_2525 and NC_014376_1_891) or (NC_014376_1_890 and NC_014376_1_891) | -
Thiamine-phosphate diphosphorylase | 2-Methyl-4-amino-5-hydroxymethylpyrimidine diphosphate + 4-Methyl-5-(2-phosphoethyl)-thiazole + H+ -> Diphosphate + Thiamin monophosphate | cytosol | 2.5.1.3 | NC_014376_1_3586 or NC_014376_1_3587 | -
Thiamine-phosphate kinase | ATP + Thiamin monophosphate -> ADP + Thiamine diphosphate | cytosol | 2.7.4.16 | NC_014376_1_891 | -
Acidphosphatase | 2 H2O + Thiamine diphosphate -> H+ + 2 Phosphate + Thiamin | cytosol | 3.1.3.2 | - | -
Thiazole phosphate synthesis | ATP + Dehydroglycine + 1-deoxy-D-xylulose 5-phosphate + H+ + IscS with bound sulfur + NADPH -> 4-Methyl-5-(2-phosphoethyl)-thiazole + AMP + CO2 + 2 H2O + IscS sulfur acceptor protein + NADP+ + Diphosphate | cytosol | - | NC_014376_1_890 or (NC_014376_1_3254 and NC_014376_1_3586) or (NC_014376_1_3586 and NC_014376_1_890) or (NC_014376_1_890 and NC_014376_1_891) | -
ISC Cysteine desulfuration | L-Cysteine + IscS sulfur acceptor protein -> L-Alanine + IscS with bound sulfur | cytosol | - | NC_014376_1_3254 or NC_014376_1_890 | -
ISC [2Fe-2S] regeneration | [2Fe-1S] desulfurated iron-sulfur cluster + IscS with bound sulfur + IscU scaffold protein -> 4 H+ + IscS sulfur acceptor protein + IscU with bound [2Fe-2S] cluster | cytosol | - | (NC_014376_1_3253 and NC_014376_1_3254) or (NC_014376_1_3253 and NC_014376_1_890) | -
ISC [2Fe-2S] Synthesis II | FADH2 + 2 Fe2+ + 2 IscS with bound sulfur + IscU with bound [2Fe-2S] cluster -> FAD + 6 H+ + 2 IscS sulfur acceptor protein + IscU with two bound [2Fe-2S] clusters | cytosol | - | (NC_014376_1_3253 and NC_014376_1_3254) or (NC_014376_1_3253 and NC_014376_1_890) | -
ISC [4Fe-4S] Reduction | FADH2 + 2 H+ + IscU with two bound [2Fe-2S] clusters -> FAD + IscU with bound [4Fe-4S] cluster | cytosol | - | NC_014376_1_3253 or (NC_014376_1_3253 and NC_014376_1_3254) or (NC_014376_1_3253 and NC_014376_1_890) | -
ISC [4Fe-4S] Transfer | 4 H+ + IscU with bound [4Fe-4S] cluster -> [4Fe-4S] iron-sulfur cluster + IscU scaffold protein | cytosol | - | NC_014376_1_3253 or (NC_014376_1_3253 and NC_014376_1_3254) or (NC_014376_1_3253 and NC_014376_1_890) | -
Iron-sulfur cluster damage (peroxide, spontaneous) | 2 [4Fe-4S] iron-sulfur cluster + 2 H+ + Hydrogen peroxide -> 2 [3Fe-4S] damaged iron-sulfur cluster + 2 Fe3+ + 2 H2O | cytosol | - | none (spontaneous) | -
Iron-sulfur cluster repair | [3Fe-4S] damaged iron-sulfur cluster + Fe2+ -> [4Fe-4S] iron-sulfur cluster | cytosol | - | NC_014376_1_76 | -
Lipoate synthase | [4Fe-4S] iron-sulfur cluster + 2 S-Adenosyl-L-methionine + H+ + NAD+ + Octanoate (protein bound) -> [2Fe-2S] iron-sulfur cluster + 2 5'-Deoxyadenosine + 2 Fe2+ + Lipoate (protein bound) + 2 L-Methionine + NADH | cytosol | - | - | -
Biotin synthase | [2Fe-2S] iron-sulfur cluster + S-Adenosyl-L-methionine + Dethiobiotin -> [2Fe-1S] desulfurated iron-sulfur cluster + Biotin + 5'-Deoxyadenosine + H+ + L-Methionine | cytosol | - | - | -
Biotin synthase | Dethiobiotin + 2 Sulfur <-> Biotin + Hydrogen sulfide | cytosol | 2.8.1.6 | NC_014376_1_3860 | -
5'-deoxyadenosine nuclosidase | 5'-Deoxyadenosine + H2O -> 5'-deoxyribose + Adenine | cytosol | - | - | -
Ferrochelatase | Fe2+ + Protoporphyrin -> 2 H+ + Protoheme | cytosol | 4.99.1.1 | - | -
Sirohydrochlorin ferrochelatase | Fe2+ + Sirohydrochlorin -> 3 H+ + Siroheme | cytosol | 4.99.1.4 | NC_014376_1_3045 | -
ISC [2Fe-2S] Transfer | 4 H+ + IscU with bound [2Fe-2S] cluster -> [2Fe-2S] iron-sulfur cluster + IscU scaffold protein | cytosol | - | NC_014376_1_3253 or (NC_014376_1_3253 and NC_014376_1_3254) or (NC_014376_1_3253 and NC_014376_1_890) | -
MoaD sulfuration (nadh, assumed) | IscS with bound sulfur + MoaD Protein with bound AMP + NADH -> AMP + IscS sulfur acceptor protein + MoaD Protein with thiocarboxylate + NAD+ | cytosol | - | NC_014376_1_3254 or NC_014376_1_890 | -
Molybdopterin synthase | Cyclic pyranopterin monophosphate + Cu2+ + 2 MoaD Protein with thiocarboxylate -> 5 H+ + 2 MoaD Protein with carboxylate + Molybdopterin | cytosol | - | NC_014376_1_1042 | -
Molybdopterin synthase sulfurylase | ATP + H+ + MoaD Protein with carboxylate -> MoaD Protein with bound AMP + Diphosphate | cytosol | - | - | -
Molybdopterin adenylyltransferase | ATP + H+ + Molybdopterin -> Adenylated molybdopterin + Diphosphate | cytosol | 2.7.7.75 | NC_014376_1_1043 | -
Molybdenum cofactor synthase | 2 H+ + Molybdate + Adenylated molybdopterin -> AMP + Cu2+ + H2O + Molybdenum cofactor | cytosol | - | - | -
Molybdopterin cytidine dinucleotide synthase | CTP + H+ + Molybdenum cofactor -> Molybdopterin cytosine dinucleotide + Diphosphate | cytosol | - | NC_014376_1_2287 | -
Dihydrofolate synthase | ATP + Dihydropteroate + L-Glutamate -> ADP + 7,8-Dihydrofolate + H+ + Phosphate | cytosol | 6.3.2.17 | NC_014376_1_1138 or NC_014376_1_1542 | -
Dihydrofolate reductase | 7,8-Dihydrofolate + H+ + NADPH <-> NADP+ + 5,6,7,8-Tetrahydrofolate | cytosol | 1.5.1.3 | NC_014376_1_2898 or NC_014376_1_3895 | -
Glutamyl-tRNA synthetase | ATP + L-Glutamate + TRNA (Glu) -> AMP + L-Glutamyl-tRNA(Glu) + Diphosphate | cytosol | 6.1.1.24 | NC_014376_1_1301 | -
Glutamyl-tRNA reductase | L-Glutamyl-tRNA(Glu) + H+ + NADPH -> L-Glutamate 1-semialdehyde + NADP+ + TRNA (Glu) | cytosol | 1.2.1.70 | NC_014376_1_3046 | -
Glutamate-1-semialdehyde aminotransferase | L-Glutamate 1-semialdehyde <-> 5-Amino-4-oxopentanoate | cytosol | 5.4.3.8 | NC_014376_1_3042 | -
Porphobilinogen synthase | 2 5-Amino-4-oxopentanoate -> H+ + 2 H2O + Porphobilinogen | cytosol | 4.2.1.24 | NC_014376_1_1681 | -
Hydroxymethylbilane synthase | H2O + 4 Porphobilinogen -> Hydroxymethylbilane + 4 Ammonium | cytosol | 4.3.1.8 | NC_014376_1_3044 | -
Uroporphyrinogen-III synthase | Hydroxymethylbilane -> H2O + Uroporphyrinogen III | cytosol | 4.2.1.75 | NC_014376_1_3043 | -
Uroporphyrinogen methyltransferase | 2 S-Adenosyl-L-methionine + Uroporphyrinogen III -> 2 S-Adenosyl-L-homocysteine + Dihydrosirohydrochlorin + H+ | cytosol | 2.1.1.107 | NC_014376_1_3043 or NC_014376_1_3045 | -
Sirohydrochlorin dehydrogenase (NAD) | Dihydrosirohydrochlorin + NAD+ -> H+ + NADH + Sirohydrochlorin | cytosol | 1.3.1.76 | NC_014376_1_3045 | -
Uroporphyrinogen decarboxylase (uroporphyrinogen III) | 4 H+ + Uroporphyrinogen III -> 4 CO2 + Coproporphyrinogen III | cytosol | 4.1.1.37 | - | -
Coproporphyrinogen oxidase (O2 required) | Coproporphyrinogen III + 2 H+ + O2 -> 2 CO2 + 2 H2O + Protoporphyrinogen IX | cytosol | 1.3.3.3 | NC_014376_1_3550 | -
Protoporphyrinogen oxidase (aerobic) | 1.5 O2 + Protoporphyrinogen IX -> 3 H2O + Protoporphyrin | cytosol | 1.3.3.4 | NC_014376_1_431 | -
O-Phospho-4-hydroxy-L-threonine:2-oxoglutarate aminotransferase | L-Glutamate + 2-Oxo-3-hydroxy-4-phosphobutanoate <-> 2-Oxoglutarate + O-Phospho-4-hydroxy-L-threonine | cytosol | 2.6.1.52 | NC_014376_1_3609 | -
4-Hydroxy-L-threonine synthase | H2O + O-Phospho-4-hydroxy-L-threonine -> 4-Hydroxy-L-threonine + Phosphate | cytosol | 4.2.3.1 | NC_014376_1_463 | -
4-Hydroxy-L-threonine kinase | 4-Hydroxy-L-threonine + ATP -> ADP + H+ + O-Phospho-4-hydroxy-L-threonine | cytosol | 2.7.1 | - | -
4-amino-2-methyl-5-phosphomethylpyrimidine synthetase | 5-amino-1-(5-phospho-D-ribosyl)imidazole + H2O + NAD+ -> 4-Amino-2-methyl-5-phosphomethylpyrimidine + 2 Formate + 3 H+ + NADH | cytosol | - | NC_014376_1_3583 | -
Phosphomethylpyrimidine kinase | 4-Amino-2-methyl-5-phosphomethylpyrimidine + ATP -> 2-Methyl-4-amino-5-hydroxymethylpyrimidine diphosphate + ADP | cytosol | 2.7.4.7 | NC_014376_1_3587 | -
2-Methyl-4-amino-5-hydroxymethylpyrimidine diphosphatase | 2-Methyl-4-amino-5-hydroxymethylpyrimidine diphosphate + H2O -> 4-Amino-2-methyl-5-phosphomethylpyrimidine + H+ + Phosphate | cytosol | - | NC_014376_1_2825 | -
Chorismate pyruvate lyase | Chorismate -> 4-Hydroxybenzoate + Pyruvate | cytosol | 4.1.3.40 | - | -
Cyclic pyranopterin monophosphate synthase | GTP + H2O -> Cyclic pyranopterin monophosphate + Diphosphate | cytosol | 4.1.99.18 | NC_014376_1_1040 or (NC_014376_1_1040 and NC_014376_1_1041) | -
3,4-Dihydroxy-2-butanone-4-phosphate synthase | D-Ribulose 5-phosphate -> 3,4-dihydroxy-2-butanone 4-phosphate + Formate + H+ | cytosol | 4.1.99.12 | NC_014376_1_3143 | -
Riboflavin synthase | 4-(1-D-Ribitylamino)-5-aminouracil + 3,4-dihydroxy-2-butanone 4-phosphate -> 6,7-Dimethyl-8-(1-D-ribityl)lumazine + 2 H2O + Phosphate | cytosol | 2.5.1.78 | NC_014376_1_3142 or (NC_014376_1_3142 and NC_014376_1_3144) | -
Riboflavin synthase | 2 6,7-Dimethyl-8-(1-D-ribityl)lumazine -> 4-(1-D-Ribitylamino)-5-aminouracil + Riboflavin | cytosol | 2.5.1.9 | NC_014376_1_3142 or (NC_014376_1_3142 and NC_014376_1_3144) | -
Riboflavin kinase | ATP + Riboflavin -> ADP + FMN + H+ | cytosol | 2.7.1.26 | NC_014376_1_2939 | -
FMN adenylyltransferase | ATP + FMN + H+ -> FAD + Diphosphate | cytosol | 2.7.7.2 | NC_014376_1_2939 | -
FMN reductase | FMN + H+ + NADH -> Reduced FMN + NAD+ | cytosol | 1.5.1.42 | NC_014376_1_2651 | -
Erythrose 4-phosphate dehydrogenase | D-Erythrose 4-phosphate + H2O + NAD+ <-> 4-Phospho-D-erythronate + 2 H+ + NADH | cytosol | 1.2.1.72 | - | -
Erythronate 4-phosphate (4per) dehydrogenase | 4-Phospho-D-erythronate + NAD+ <-> H+ + NADH + 2-Oxo-3-hydroxy-4-phosphobutanoate | cytosol | 1.1.1.290 | - | -
Glutathione oxidoreductase | Oxidized glutathione + H+ + NADPH <-> 2 Reduced glutathione + NADP+ | cytosol | 1.8.1.7 | - | -
GTP cyclohydrolase I | GTP + H2O -> 2-Amino-4-hydroxy-6-(erythro-1,2,3-trihydroxypropyl)dihydropteridine triphosphate + Formate + H+ | cytosol | 3.5.4.16 | - | -
Dihydroneopterin triphosphate pyrophosphatase | 2-Amino-4-hydroxy-6-(erythro-1,2,3-trihydroxypropyl)dihydropteridine triphosphate + H2O -> Dihydroneopterin monophosphate + H+ + Diphosphate | cytosol | 3.6.1.67 | NC_014376_1_1065 or NC_014376_1_1872 or NC_014376_1_2902 | -
Dihydroneopterin monophosphate dephosphorylase | Dihydroneopterin monophosphate + H2O -> Dihydroneopterin + Phosphate | cytosol | 3.6.1.- | NC_014376_1_1065 or NC_014376_1_2902 or NC_014376_1_3524 | -
GTP cyclohydrolase II (25drapp) | GTP + 3 H2O -> 2,5-Diamino-6-(ribosylamino)-4-(3H)-pyrimidinone 5'-phosphate + Formate + 2 H+ + Diphosphate | cytosol | 3.5.4.25 | NC_014376_1_3143 | -
Diaminohydroxyphosphoribosylaminopryrimidine deaminase (25drapp) | 2,5-Diamino-6-(ribosylamino)-4-(3H)-pyrimidinone 5'-phosphate + H+ + H2O -> 5-Amino-6-(5'-phosphoribosylamino)uracil + Ammonium | cytosol | 3.5.4.26 | NC_014376_1_3145 | -
5-amino-6-(5-phosphoribosylamino)uracil reductase | 5-Amino-6-(5'-phosphoribosylamino)uracil + H+ + NADPH -> 5-Amino-6-(5'-phosphoribitylamino)uracil + NADP+ | cytosol | 1.1.1.193 | NC_014376_1_3142 or NC_014376_1_3145 | -
Pyrimidine phosphatase | 5-Amino-6-(5'-phosphoribitylamino)uracil + H2O -> 4-(1-D-Ribitylamino)-5-aminouracil + Phosphate | cytosol | 3.1.3.- | NC_014376_1_3142 | -
GTP diphosphokinase | ATP + GTP -> AMP + Guanosine 3'-diphosphate 5'-triphosphate + H+ | cytosol | 2.7.6.5 | NC_014376_1_2139 or NC_014376_1_3552 | -
Guanosine-5'-triphosphate,3'-diphosphate diphosphatase | Guanosine 3'-diphosphate 5'-triphosphate + H2O -> H+ + Phosphate + Guanosine 3',5'-bis(diphosphate) | cytosol | 3.6.1.40 | - | -
Guanosine-3',5'-bis(diphosphate) 3'-diphosphatase | H2O + Guanosine 3',5'-bis(diphosphate) -> GDP + Diphosphate | cytosol | 3.1.7.2 | NC_014376_1_3801 | -
Hydroxyethylthiazole kinase | 4-Methyl-5-(2-hydroxyethyl)-thiazole + ATP -> 4-Methyl-5-(2-phosphoethyl)-thiazole + ADP + H+ | cytosol | 2.7.1.50 | NC_014376_1_3585 | -
Hydroxymethylpyrimidine kinase (ATP) | 4-Amino-5-hydroxymethyl-2-methylpyrimidine + ATP -> 4-Amino-2-methyl-5-phosphomethylpyrimidine + ADP + H+ | cytosol | 2.7.1.49 | NC_014376_1_2095 or NC_014376_1_3587 | -
Isochorismate synthase | Chorismate <-> Isochorismate | cytosol | 5.4.4.2 | - | -
Isochorismatase | H2O + Isochorismate -> 2,3-Dihydro-2,3-dihydroxybenzoate + Pyruvate | cytosol | 3.3.2.1 | - | -
2,3-dihydro-2,3-dihydroxybenzoate dehydrogenase | 2,3-Dihydro-2,3-dihydroxybenzoate + NAD+ <-> 2,3-Dihydroxybenzoate + H+ + NADH | cytosol | 1.3.1.28 | NC_014376_1_3033 | -
2,3-dihydroxybenzoate adenylate synthase | 2,3-Dihydroxybenzoate + ATP -> (2,3-Dihydroxybenzoyl)adenylate + Diphosphate | cytosol | 2.7.7.58 | - | -
Enterochelin synthase | 3 (2,3-Dihydroxybenzoyl)adenylate + 3 L-seryl-AMP -> 6 AMP + Enterochelin + 6 H+ | cytosol | - | - | -
Lipoate-ATP adenylate transferase | ATP + Lipoate -> Lipoyl-AMP + Diphosphate | cytosol | 2.7.7.63 | NC_014376_1_1516 | -
Lipoyl-adenylate protein ligase | Lipoyl-AMP -> AMP + Lipoate (protein bound) | cytosol | - | NC_014376_1_1516 | -
3-methyl-2-oxobutanoate hydroxymethyltransferase | 3-Methyl-2-oxobutanoate + H2O + 5,10-Methylenetetrahydrofolate -> 2-Dehydropantoate + 5,6,7,8-Tetrahydrofolate | cytosol | 2.1.2.11 | - | -
2-dehydropantoate 2-reductase | 2-Dehydropantoate + H+ + NADPH -> NADP+ + (R)-Pantoate | cytosol | 1.1.1.169 | NC_014376_1_2187 or NC_014376_1_3011 | -
Pantothenate synthase | Beta-Alanine + ATP + (R)-Pantoate -> AMP + H+ + (R)-Pantothenate + Diphosphate | cytosol | 6.3.2.1 | NC_014376_1_959 | -
Pantothenate kinase | ATP + (R)-Pantothenate -> D-4'-Phosphopantothenate + ADP + H+ | cytosol | 2.7.1.33 | NC_014376_1_1942 or NC_014376_1_2327 or NC_014376_1_4229 | -
Phosphopantothenate-cysteine ligase | D-4'-Phosphopantothenate + CTP + L-Cysteine -> N-((R)-4-Phosphopantothenoyl)-L-cysteine + CMP + H+ + Diphosphate | cytosol | 6.3.2.5 | NC_014376_1_2326 | -
Phosphopantothenoylcysteine decarboxylase | N-((R)-4-Phosphopantothenoyl)-L-cysteine + H+ -> CO2 + Pantetheine 4'-phosphate | cytosol | 4.1.1.36 | NC_014376_1_2326 | -
Pantetheine-phosphate adenylyltransferase | ATP + H+ + Pantetheine 4'-phosphate -> Dephospho-CoA + Diphosphate | cytosol | 2.7.7.3 | NC_014376_1_1945 | -
Dephospho-CoA kinase | ATP + Dephospho-CoA -> ADP + CoA + H+ | cytosol | 2.7.1.24 | NC_014376_1_1865 | -
NAD diphosphatase | H2O + NAD+ -> AMP + 2 H+ + NMN | cytosol | 3.6.1.9 | NC_014376_1_1109 or NC_014376_1_3274 or NC_014376_1_4227 | -
Nicotinamide-nucleotide adenylyltransferase | ATP + H+ + NMN -> NAD+ + Diphosphate | cytosol | 2.7.7.18 | NC_014376_1_1985 | -
NAD kinase | ATP + NAD+ -> ADP + H+ + NADP+ | cytosol | 2.7.1.23 | NC_014376_1_3193 | -
NAD synthase (nh3) | ATP + Deamino-NAD+ + Ammonium -> AMP + H+ + NAD+ + Diphosphate | cytosol | 6.3.1.5 | NC_014376_1_2478 | -
Nicotinamidase | H2O + Nicotinamide -> Nicotinate + Ammonium | cytosol | 3.5.1.19 | NC_014376_1_1646 | -
Naphthoate synthase | O-Succinylbenzoyl-CoA -> CoA + 1,4-Dihydroxy-2-naphthoate | cytosol | 4.1.3.36 | - | -
Octanoate non-lipoylated apo domain ligase | ATP + H+ + Octanoate (n-C8:0) -> AMP + Octanoate (protein bound) + Diphosphate | cytosol | - | NC_014376_1_1516 | -
Ribosylnicotinamide kinase | ATP + N Ribosylnicotinamide C11H15N2O5 -> ADP + H+ + NMN | cytosol | 2.7.1.22 | NC_014376_1_3876 | -
(L-seryl)adenylate synthase | ATP + H+ + L-Serine <-> Diphosphate + L-seryl-AMP | cytosol | - | NC_014376_1_2594 | -
Tyrosine lyase | S-Adenosyl-L-methionine + NADPH + L-Tyrosine -> P-Cresol + 5'-Deoxyadenosine + Dehydroglycine + H+ + L-Methionine + NADP+ | cytosol | 4.1.99.19 | - | -